Peptidoglycan biosynthesis in Bacillus licheniformis (strain DSM 13 / ATCC 14580)
Subsystem of Path2Models BMID000000142307, a genome-scale metabolic model of Bacillus licheniformis (strain DSM 13 / ATCC 14580). It holds 14 reactions and 12 genes.
The model assigns no subsystems; reactions are grouped by the KEGG pathway of their KEGG reaction, so a group may be only a fragment of its pathway. Arrows are two-way because the pipeline did not curate directions.

reaction | equation | compartment | EC | gene rule | PMID
UDP-N-acetylmuramoyl-L-alanyl-D-glutamyl-meso-2,6-diaminoheptanedioate:D-alanyl-D-alanine ligase(ADP-forming) | H(+) + UDP-N-acetylmuramoyl-L-alanyl-D-glutamyl-6-carboxy-L-lysyl-D-alanyl-D-alanine + ADP + phosphate <=> UDP-N-acetylmuramoyl-L-alanyl-D-gamma-glutamyl-meso-2,6-diaminoheptanedioate(4-) + ATP + D-alanyl-D-alanine | intracellular | 6.3.2.10, 6.3.2.15 | BLi00544 | -
D-alanine:D-alanine ligase (ADP-forming) | H(+) + D-alanyl-D-alanine + ADP + phosphate <=> 2 D-alanine zwitterion + ATP | intracellular | 6.3.2.4 | BLi00543 | -
UDP-N-acetylmuramoyl-L-alanyl-D-glutamyl-L-lysine:alanyl-D-alanine ligase (ADP-forming) | H(+) + ADP + UDP-N-acetyl-alpha-D-muramoyl-L-alanyl-gamma-D-glutamyl-L-lysyl-D-alanyl-D-alanine + phosphate <=> ATP + D-alanyl-D-alanine + UDP-N-acetylmuramoyl-L-alanyl-D-gamma-glutamyl-L-lysine(3-) | intracellular | 6.3.2.10 | BLi00544 | -
UDP-N-acetylmuramoyl-L-alanyl-D-glutamate:(L)-meso-2,6-diaminoheptanedioate gamma-ligase (ADP-forming) | H(+) + UDP-N-acetylmuramoyl-L-alanyl-D-gamma-glutamyl-meso-2,6-diaminoheptanedioate(4-) + ADP + phosphate <=> ATP + meso-2,6-diaminopimelic acid dizwitterion + UDP-N-acetylmuramoyl-L-alanyl-D-glutamate(4-) | intracellular | 6.3.2.13 | BLi01735 | -
UDP-N-acetylmuramoyl-L-alanine:D-glutamate ligase(ADP-forming) | H(+) + ADP + phosphate + UDP-N-acetylmuramoyl-L-alanyl-D-glutamate(4-) <=> UDP-N-acetylmuramoyl-L-alaninate(3-) + ATP + D-glutamate | intracellular | 6.3.2.9 | BLi01737 | -
UDP-N-acetylmuramate:L-alanine ligase (ADP-forming) | H(+) + UDP-N-acetylmuramoyl-L-alaninate(3-) + ADP + phosphate <=> ATP + L-alanine zwitterion + UDP-N-acetyl-alpha-D-muramate | intracellular | 6.3.2.8 | BLi03131 | -
UDP-N-acetylmuramate:NADP+ oxidoreductase | H(+) + NADH(2-) + UDP-N-acetyl-3-O-(1-carboxylatovinyl)-alpha-D-glucosamine <=> UDP-N-acetyl-alpha-D-muramate + NAD(+) | intracellular | 1.1.1.158 | BLi01740 | -
UDP-N-acetylmuramate:NADP+ oxidoreductase | H(+) + UDP-N-acetyl-3-O-(1-carboxylatovinyl)-alpha-D-glucosamine + NADPH <=> NADP(+) + UDP-N-acetyl-alpha-D-muramate | intracellular | 1.1.1.158 | BLi01740 | -
undecaprenyl-diphosphate phosphohydrolase | H2O + Undecaprenyl diphosphate <=> H(+) + ditrans,octacis-undecaprenyl phosphate + phosphate | intracellular | 3.6.1.27 | BLi01213 or BLi03290 | -
UDPMurAc(oyl-L-Ala-D-gamma-Glu-L-Lys-D-Ala-D-Ala):undecaprenyl-phosphate phospho-N-acetylmuramoyl-pentapeptide-transferase | undecaprenyldiphosphonato-N-acetylmuramoyl-L-alanyl-D-gamma-glutamyl-L-lysyl-D-alanyl-D-alanine + UMP(2-) <=> UDP-N-acetyl-alpha-D-muramoyl-L-alanyl-gamma-D-glutamyl-L-lysyl-D-alanyl-D-alanine + ditrans,octacis-undecaprenyl phosphate | intracellular | 2.7.8.13 | BLi01736 | -
UDP-N-acetylmuramoyl-L-alanyl-gamma-D-glutamyl-meso-2,6-diaminopimeloyl-D-alanyl-D-alanine:undecaprenyl-phosphate phospho-N-acetylmuramoyl-pentapeptide-transferase | UDP-N-acetylmuramoyl-L-alanyl-D-glutamyl-6-carboxy-L-lysyl-D-alanyl-D-alanine + ditrans,octacis-undecaprenyl phosphate <=> N-acetylmuramoyl-L-alanyl-D-glutamyl-meso-2,6-diaminopimelyl-D-alanyl-D-alanine-diphosphoundecaprenol + UMP(2-) | intracellular | 2.7.8.13 | BLi01736 | -
UDP-N-acetyl-D-glucosamine:undecaprenyl-diphospho-N-acetylmuramoyl-L-alanyl-gamma-D-glutamyl-meso-2,6-diaminopimeloyl-D-alanyl-D-alanine 4-beta-N-acetylglucosaminlytransferase | H(+) + N-acetylmuramoyl-L-alanyl-D-glutamyl-meso-2,6-diaminopimelyl-D-alanyl-D-alanine-diphosphoundecaprenyl-N-acetylglucosamine + UDP <=> N-acetylmuramoyl-L-alanyl-D-glutamyl-meso-2,6-diaminopimelyl-D-alanyl-D-alanine-diphosphoundecaprenol + UDP-N-acetyl-alpha-D-glucosamine(2-) | intracellular | 2.4.1.227 | BLi01739 | -
Phosphoenolpyruvate:UDP-N-acetyl-D-glucosamine 1-carboxyvinyl-transferase | UDP-N-acetyl-alpha-D-glucosamine(2-) + phosphoenolpyruvate <=> UDP-N-acetyl-3-O-(1-carboxylatovinyl)-alpha-D-glucosamine + phosphate | intracellular | 2.5.1.7 | BLi03922 or BLi03958 | -
UDP-N-acetyl-D-glucosamine:N-acetyl-alpha-D-muramyl(oyl-L-Ala-gamma-D-Glu-L-Lys-D-Ala-D-Ala)-diphosphoundecaprenol 4-beta-N-acetylglucosaminlytransferase | H(+) + undecaprenyldiphosphonato-N-acetyl-(N-acetylglucosaminyl)muramoyl-L-alanyl-gamma-D-glutamyl-L-lysyl-D-alanyl-D-alanine + UDP <=> undecaprenyldiphosphonato-N-acetylmuramoyl-L-alanyl-D-gamma-glutamyl-L-lysyl-D-alanyl-D-alanine + UDP-N-acetyl-alpha-D-glucosamine(2-) | intracellular | 2.4.1.227 | BLi01739 | -